De Novo Triacylglycerol Biosynthesis TG(16:0/20:4(5Z,8Z,11Z,14Z)/22:0) (SMP0074147, PW075163)

Organism: Bos taurus
Category: Metabolic

Steps
1. NADH + Dihydroxyacetone phosphate + Hydrogen Ion => NAD + Glycerol 3-phosphate; catalysed by Glycerol-3-phosphate dehydrogenase [NAD(+)], cytoplasmic (GPD1)
2. Palmityl-CoA + Glycerol 3-phosphate => Coenzyme A + LPA(16:0/0:0); catalysed by Dihydroxyacetone phosphate acyltransferase (GNPAT)
3. Transport: LPA(16:0/0:0) [Mitochondrial Outer Membrane] => LPA(16:0/0:0) [Endoplasmic Reticulum Membrane]
4. Arachidonyl-CoA + LPA(16:0/0:0) => Coenzyme A + PA(16:0/20:4(5Z,8Z,11Z,14Z)); catalysed by 1-acyl-sn-glycerol-3-phosphate acyltransferase alpha (AGPAT1)
5. Water + PA(16:0/20:4(5Z,8Z,11Z,14Z)) => DG(16:0/20:4(5Z,8Z,11Z,14Z)/0:0) + Phosphate; catalysed by Lipin 1 (LPIN1)
6. DG(16:0/20:4(5Z,8Z,11Z,14Z)/0:0) + Docosanoyl-CoA => Coenzyme A + TG(16:0/20:4(5Z,8Z,11Z,14Z)/22:0); catalysed by Diacylglycerol O-acyltransferase 1 (DGAT1)

Linked pathways
Glycolysis via Dihydroxyacetone phosphate

Proteins
Glycerol-3-phosphate dehydrogenase [NAD(+)], cytoplasmic (GPD1, Q5EA88); Dihydroxyacetone phosphate acyltransferase (GNPAT, A4IF87); Lipin 1 (LPIN1, E1BPE8); Diacylglycerol O-acyltransferase 1 (DGAT1, Q8MK44); 1-acyl-sn-glycerol-3-phosphate acyltransferase alpha (AGPAT1, Q95JH2)

Metabolites
Arachidonyl-CoA; Coenzyme A; DG(16:0/20:4(5Z,8Z,11Z,14Z)/0:0); Dihydroxyacetone phosphate; Docosanoyl-CoA; Glycerol 3-phosphate; Hydrogen Ion; LPA(16:0/0:0); NAD; NADH; PA(16:0/20:4(5Z,8Z,11Z,14Z)); Palmityl-CoA; Phosphate; TG(16:0/20:4(5Z,8Z,11Z,14Z)/22:0); Water

Summary
A triglyceride (TG, triacylglycerol, TAG, or triacylglyceride) is an ester derived from glycerol and three fatty acids. Triglycerides are the main constituents of body fat in humans and other animals, as well as vegetable fat. They are also present in the blood to enable the bidirectional transference of adipose fat and blood glucose from the liver, and are a major component of human skin oils (Wikipedia). De novo biosynthesis of triglycerides is also known as the phosphatidic acid pathway, and it is mainly associated with the liver and adipose tissue. All membrane-localized enzymes are coloured dark green in the image. First, dihydroxyacetone phosphate (or glycerone phosphate) from glycolysis is used by the cytosolic enzyme glycerol-3-phosphate dehydrogenase [NAD(+)] to synthesize sn-glycerol 3-phosphate. Second, the mitochondrial outer membrane enzyme glycerol-3-phosphate acyltransferase esterifies an acyl-group to the sn-1 position of sn-glycerol 3-phosphate to form 1-acyl-sn-glycerol 3-phosphate (lysophosphatidic acid or LPA). The next three steps are localized to the endoplasmic reticulum membrane. The enzyme 1-acyl-sn-glycerol-3-phosphate acyltransferase converts LPA into phosphatidic acid (1,2-diacyl-sn-glycerol 3-phosphate) by esterifying an acyl-group to the sn-2 position of the glycerol backbone. Next, magnesium-dependent phosphatidate phosphatase catalyzes the conversion of phosphatidic acid into diacylglycerol. Last, the enzyme diacylglycerol O-acyltransferase synthesizes triacylglycerol from diacylglycerol and a fatty acyl-CoA.